Methionine and cysteine metabolism in an organism or community that the file does not name
Subsystem of Skeletal Muscle ['T1(81375)'] (ACabbia/tissueModels-distance), a genome-scale metabolic model of an organism or community that the file does not name. It holds 7 reactions and 13 genes.
The model file names no subsystems; reactions are grouped by the subsystem or pathway that their identifiers have in BiGG, VMH, KEGG or MetaCyc, so a group may be only a fragment of its pathway.

reaction | equation | compartment | EC | gene rule | PMID
adenosylhomocysteinase | S-adenosyl-L-homocysteine + H2O <=> adenosine + L-homocysteine | cytoplasm | - | HGNC:343 or HGNC:344 | -
3-Mercaptolactate:NAD+ oxidoreductase | 3-mercaptolactic acid + NAD(1-) <=> H+ + 3-mercaptopyruvate + NADH(2-) | cytoplasm | - | HGNC:21481 or HGNC:28335 or HGNC:30866 or (HGNC:6535 and HGNC:6541) or HGNC:6535 or HGNC:6541 or HGNC:6544 | -
Sulfite:oxygen oxidoreductase Sulfur metabolism EC:1.8.3.1 | H2O + dioxygen + hydrogensulfite => hydrogen peroxide + sulfate | mitochondrion | 1.8.3.1 | HGNC:11460 | -
L-Serine hydro-lyase (adding homocysteine) Glycine, serine and threonine metabolism EC:4.2.1.22 | hydrosulfide + H+ + L-serine => L-cysteine + H2O | cytoplasm | - | HGNC:1550 | -
NADPH:CoA-glutathione oxidoreductase EC:1.8.1.9 | 2 L-cysteine + NADP(3-) <=> L-cystine + H+ + NADPH(4-) | cytoplasm | 1.8.1.10 | HGNC:12437 or HGNC:18155 | -
Formation of sulfocysteine | L-cysteine + 3 H+ + sulfate <=> H2O + S-sulfo-L-cysteine | cytoplasm | - | - | -
RE2640 | N-acetyl-L-methionine + H2O <=> acetate + L-methionine | cytoplasm | 3.5.1.14 | HGNC:177 | -